One subsystem of MAG9 (Sahak212/metabolic_models), a genome-scale metabolic model of an organism or community that the file does not name: 55 reactions and 6 genes.

1. Butyryl-[acyl-carrier protein]:malonyl-CoA C-acyltransferase(decarboxylating, oxoacyl- and enoyl-reducing), EC 1.3.1.9
   H+ + NADH + But-2-enoyl-[acyl-carrier protein] → NAD + Butyryl-ACP  (cytosol)
   Genes: contig_201_pilon_pilon_773542_772019 or contig_201_pilon_pilon_734694_735593

2. butyryl-[acyl-carrier protein]:malonyl-[acyl-carrier-protein] C-acyltransferase (decarboxylating), EC 2.3.1.179, 2.3.1.41
   H+ + Butyryl-ACP + Malonyl-acyl-carrierprotein- → CO2 + 3-Oxohexanoyl-[acp] + ACP  (cytosol)
   Genes: contig_201_pilon_pilon_773542_772019 or contig_201_pilon_pilon_737302_738534 or contig_201_pilon_pilon_733702_734673

3. (3R)-3-Hydroxyhexanoyl-[acyl-carrier-protein]:NADP+ oxidoreductase, EC 2.3.1.86
   NADP + D-3-Hydroxyhexanoyl-[acp] ⇌ H+ + NADPH + 3-Oxohexanoyl-[acp]  (cytosol)
   Genes: contig_201_pilon_pilon_773542_772019 or contig_201_pilon_pilon_736558_737271

4. Dodecanoyl-[acyl-carrier protein]:malonyl-CoA C-acyltransferase(decarboxylating, oxoacyl- and enoyl-reducing), EC 1.3.1.9
   H+ + NADH + (2E)-Dodecenoyl-[acp] → NAD + Dodecanoyl-ACP  (cytosol)
   Genes: contig_201_pilon_pilon_773542_772019 or contig_201_pilon_pilon_734694_735593

5. dodecanoyl-[acyl-carrier-protein]:malonyl-[acyl-carrier-protein] C-acyltransferase (decarboxylating), EC 2.3.1.179, 2.3.1.41
   H+ + Dodecanoyl-ACP + Malonyl-acyl-carrierprotein- → CO2 + 3-oxotetradecanoyl-acp + ACP  (cytosol)
   Genes: contig_201_pilon_pilon_773542_772019 or contig_201_pilon_pilon_737302_738534 or contig_201_pilon_pilon_733702_734673

6. (3R)-3-Hydroxytetradecanoyl-[acyl-carrier-protein]:NADP+ oxidoreductase, EC 2.3.1.86
   NADP + HMA ⇌ H+ + NADPH + 3-oxotetradecanoyl-acp  (cytosol)
   Genes: contig_201_pilon_pilon_773542_772019 or contig_201_pilon_pilon_736558_737271

7. Dodecanoyl-[acyl-carrier-protein] hydrolase, EC 3.1.2.21
   H2O + Dodecanoyl-ACP → H+ + ACP + ddca  (cytosol)
   Genes: contig_422_pilon_pilon_206083_208284

8. (3R)-3-Hydroxybutanoyl-[acyl-carrier-protein] hydro-lyase, EC 2.3.1.86
   D-3-Hydroxyhexanoyl-[acp] ⇌ H2O + (2E)-Hexenoyl-[acp]  (cytosol)
   Genes: contig_201_pilon_pilon_773542_772019

9. Hexanoyl-[acyl-carrier protein]:malonyl-CoA C-acyltransferase(decarboxylating, oxoacyl- and enoyl-reducing), EC 1.3.1.9
   H+ + NADH + (2E)-Hexenoyl-[acp] → NAD + Hexanoyl-ACP  (cytosol)
   Genes: contig_201_pilon_pilon_773542_772019 or contig_201_pilon_pilon_734694_735593

10. hexanoyl-[acyl-carrier protein]:malonyl-[acyl-carrier-protein] C-acyltransferase (decarboxylating), EC 2.3.1.179, 2.3.1.41
   H+ + Hexanoyl-ACP + Malonyl-acyl-carrierprotein- → CO2 + 3-oxooctanoyl-acp + ACP  (cytosol)
   Genes: contig_201_pilon_pilon_773542_772019 or contig_201_pilon_pilon_737302_738534 or contig_201_pilon_pilon_733702_734673

11. (3R)-3-Hydroxyoctanoyl-[acyl-carrier-protein]:NADP+ oxidoreductase, EC 2.3.1.86
   NADP + (R)-3-Hydroxyoctanoyl-[acyl-carrier protein] ⇌ H+ + NADPH + 3-oxooctanoyl-acp  (cytosol)
   Genes: contig_201_pilon_pilon_773542_772019 or contig_201_pilon_pilon_736558_737271

12. (3R)-3-Hydroxypalmitoyl-[acyl-carrier-protein] hydro-lyase, EC 2.3.1.86
   R-3-hydroxypalmitoyl-acyl-carrierprotein- ⇌ H2O + (2E)-Hexadecenoyl-[acp]  (cytosol)
   Genes: contig_201_pilon_pilon_773542_772019

13. Hexadecanoyl-[acyl-carrier protein]:malonyl-CoA C-acyltransferase(decarboxylating, oxoacyl- and enoyl-reducing), EC 1.3.1.9
   H+ + NADH + (2E)-Hexadecenoyl-[acp] → NAD + hexadecanoyl-acp  (cytosol)
   Genes: contig_201_pilon_pilon_773542_772019 or contig_201_pilon_pilon_734694_735593

14. trans hexadecenoyl-[acp] reductase, EC 1.3.1.9
   H+ + NADH + (2E)-Hexadecenoyl-[acp] → NAD + Palmitoyl-ACP  (cytosol)
   Genes: contig_201_pilon_pilon_734694_735593

15. 3-oxoacyl-[acyl-carrier-protein] synthase (n-C18:0), EC 2.3.1.179, 2.3.1.41
   H+ + Malonyl-acyl-carrierprotein- + Palmitoyl-ACP → CO2 + ACP + 3-Oxooctadecanoyl-[acyl-carrier protein]  (cytosol)
   Genes: contig_201_pilon_pilon_737302_738534

16. 3-oxoacyl-[acyl-carrier-protein] reductase (n-C18:0), EC 1.1.1.100
   H+ + NADPH + 3-Oxooctadecanoyl-[acyl-carrier protein] ⇌ NADP + R-3-Hydroxyoctadecanoyl-acyl-carrierprotein-  (cytosol)
   Genes: contig_201_pilon_pilon_736558_737271

17. (3R)-3-Hydroxybutanoyl-[acyl-carrier-protein] hydro-lyase, EC 2.3.1.86
   (R)-3-Hydroxyoctanoyl-[acyl-carrier protein] → H2O + (2E)-Octenoyl-[acp]  (cytosol)
   Genes: contig_201_pilon_pilon_773542_772019

18. Octanoyl-[acyl-carrier protein]:malonyl-CoA C-acyltransferase(decarboxylating, oxoacyl- and enoyl-reducing), EC 1.3.1.9
   H+ + NADH + (2E)-Octenoyl-[acp] → NAD + Octanoyl-ACP  (cytosol)
   Genes: contig_201_pilon_pilon_773542_772019 or contig_201_pilon_pilon_734694_735593

19. Octanoyl-[acyl-carrier protein]:malonyl-[acyl-carrier-protein] C-acyltransferase (decarboxylating), EC 2.3.1.179, 2.3.1.41
   H+ + Octanoyl-ACP + Malonyl-acyl-carrierprotein- → CO2 + 3-oxodecanoyl-acp + ACP  (cytosol)
   Genes: contig_201_pilon_pilon_773542_772019 or contig_201_pilon_pilon_737302_738534 or contig_201_pilon_pilon_733702_734673

20. (3R)-3-Hydroxydecanoyl-[acyl-carrier-protein]:NADP+ oxidoreductase, EC 2.3.1.86
   H+ + NADPH + 3-oxodecanoyl-acp → NADP + (R)-3-Hydroxydecanoyl-[acyl-carrier protein]  (cytosol)
   Genes: contig_201_pilon_pilon_773542_772019 or contig_201_pilon_pilon_736558_737271

21. (3R)-3-Hydroxybutanoyl-[acyl-carrier-protein] hydro-lyase, EC 2.3.1.86
   (R)-3-Hydroxydecanoyl-[acyl-carrier protein] ⇌ H2O + (2E)-Decenoyl-[acp]  (cytosol)
   Genes: contig_201_pilon_pilon_773542_772019

22. Decanoyl-[acyl-carrier protein]:malonyl-CoA C-acyltransferase(decarboxylating, oxoacyl- and enoyl-reducing), EC 1.3.1.9
   H+ + NADH + (2E)-Decenoyl-[acp] → NAD + Decanoyl-ACP  (cytosol)
   Genes: contig_201_pilon_pilon_773542_772019 or contig_201_pilon_pilon_734694_735593

23. Decanoyl-[acyl-carrier protein]:malonyl-[acyl-carrier-protein] C-acyltransferase (decarboxylating), EC 2.3.1.179, 2.3.1.41
   H+ + Decanoyl-ACP + Malonyl-acyl-carrierprotein- → CO2 + 3-oxododecanoyl-acp + ACP  (cytosol)
   Genes: contig_201_pilon_pilon_773542_772019 or contig_201_pilon_pilon_737302_738534 or contig_201_pilon_pilon_733702_734673

24. (3R)-3-Hydroxydodecanoyl-[acyl-carrier-protein]:NADP+ oxidoreductase, EC 2.3.1.86
   NADP + D-3-Hydroxydodecanoyl-[acp] ⇌ H+ + NADPH + 3-oxododecanoyl-acp  (cytosol)
   Genes: contig_201_pilon_pilon_773542_772019 or contig_201_pilon_pilon_736558_737271

25. fatty-acyl-ACP hydrolase, EC 3.1.2.14
   H2O + Decanoyl-ACP → H+ + ACP + Decanoate  (cytosol)

26. fatty-acyl-ACP hydrolase, EC 3.1.2.14
   H2O + Octanoyl-ACP → H+ + ACP + octanoate  (cytosol)

27. (3R)-3-Hydroxypalmitoyl-[acyl-carrier-protein] hydro-lyase, EC 2.3.1.86
   HMA ⇌ H2O + (2E)-Tetradecenoyl-[acp]  (cytosol)
   Genes: contig_201_pilon_pilon_773542_772019

28. Tetradecanoyl-[acyl-carrier protein]:malonyl-CoA C-acyltransferase(decarboxylating, oxoacyl- and enoyl-reducing), EC 1.3.1.9
   H+ + NADH + (2E)-Tetradecenoyl-[acp] → NAD + Myristoyl-ACP  (cytosol)
   Genes: contig_201_pilon_pilon_773542_772019 or contig_201_pilon_pilon_734694_735593

29. Tetradecanoyl-[acyl-carrier protein]:malonyl-[acyl-carrier-protein] C-acyltransferase (decarboxylating), EC 2.3.1.179, 2.3.1.41
   H+ + Myristoyl-ACP + Malonyl-acyl-carrierprotein- → CO2 + 3-oxohexadecanoyl-acp + ACP  (cytosol)
   Genes: contig_201_pilon_pilon_773542_772019 or contig_201_pilon_pilon_737302_738534 or contig_201_pilon_pilon_733702_734673

30. (3R)-3-Hydroxypalmitoyl-[acyl-carrier-protein]:NADP+ oxidoreductase, EC 2.3.1.86
   NADP + R-3-hydroxypalmitoyl-acyl-carrierprotein- ⇌ H+ + NADPH + 3-oxohexadecanoyl-acp  (cytosol)
   Genes: contig_201_pilon_pilon_773542_772019 or contig_201_pilon_pilon_736558_737271

31. fatty-acyl-ACP hydrolase, EC 3.1.2.14
   H2O + Myristoyl-ACP → H+ + ACP + Myristic acid  (cytosol)

32. (3R)-3-Hydroxybutanoyl-[acyl-carrier protein]:NADP+ oxidoreductase, EC 2.3.1.86
   NADP + (R)-3-Hydroxybutanoyl-[acyl-carrier protein] ⇌ H+ + NADPH + Acetoacetyl-ACP  (cytosol)
   Genes: contig_201_pilon_pilon_773542_772019 or contig_201_pilon_pilon_736558_737271

33. acyl-[acyl-carrier-protein]:NAD+ oxidoreductase, EC 1.3.1.9
   H+ + NADH + trans-2,3-Dehydroacyl-[acyl-carrier protein] → NAD + Acyl-[acyl-carrier protein]  (cytosol)
   Genes: contig_201_pilon_pilon_734694_735593

34. rxn07579, EC 1.3.1.9
   H+ + NADH + (2E)-Octadecenoyl-[acp] → NAD + Stearoyl-[acyl-carrier protein]  (cytosol)
   Genes: contig_201_pilon_pilon_734694_735593

35. RXN-9548, EC 3.1.2.14
   H2O + Stearoyl-[acyl-carrier protein] → H+ + ACP + ocdca  (cytosol)

36. 3-oxoacyl-[acyl-carrier-protein] synthase (n-C12:1), EC 2.3.1.179, 2.3.1.41
   H+ + Malonyl-acyl-carrierprotein- + cis-dec-3-enoyl-[acyl-carrier protein] → CO2 + ACP + 3-oxo-cis-dodec-5-enoyl-[acyl-carrier protein]  (cytosol)
   Genes: contig_201_pilon_pilon_737302_738534

37. 3-oxoacyl-[acyl-carrier-protein] reductase (n-C12:1), EC 1.1.1.100
   H+ + NADPH + 3-oxo-cis-dodec-5-enoyl-[acyl-carrier protein] ⇌ NADP + (R)-3-hydroxy-cis-dodec-5-enoyl-[acyl-carrier protein]  (cytosol)
   Genes: contig_201_pilon_pilon_736558_737271

38. enoyl-[acyl-carrier-protein] reductase (NADH) (n-C12:1), EC 1.3.1.9
   H+ + NADH + trans-3-cis-5-dodecenoyl-[acyl-carrier protein] ⇌ NAD + cis-dodec-5-enoyl-[acyl-carrier protein]  (cytosol)
   Genes: contig_201_pilon_pilon_734694_735593

39. 3-oxoacyl-[acyl-carrier-protein] synthase (n-C14:1), EC 2.3.1.179, 2.3.1.41
   H+ + Malonyl-acyl-carrierprotein- + cis-dodec-5-enoyl-[acyl-carrier protein] → CO2 + ACP + 3-oxo-cis-myristol-7-eoyl-[acyl-carrier protein]  (cytosol)
   Genes: contig_201_pilon_pilon_737302_738534

40. 3-oxoacyl-[acyl-carrier-protein] reductase (n-C14:1), EC 1.1.1.100
   H+ + NADPH + 3-oxo-cis-myristol-7-eoyl-[acyl-carrier protein] ⇌ NADP + (R)-3-hydroxy-cis-myristol-7-eoyl-[acyl-carrier protein]  (cytosol)
   Genes: contig_201_pilon_pilon_736558_737271

41. enoyl-[acyl-carrier-protein] reductase (NADH) (n-C14:1), EC 1.3.1.9
   H+ + NADH + trans-3-cis-7-myristoleoyl-[acyl-carrier protein] ⇌ NAD + Tetradecenoyl-ACP  (cytosol)
   Genes: contig_201_pilon_pilon_734694_735593

42. 3-oxoacyl-[acyl-carrier-protein] synthase (n-C16:1), EC 2.3.1.179, 2.3.1.41
   H+ + Malonyl-acyl-carrierprotein- + Tetradecenoyl-ACP → CO2 + ACP + 3-oxo-cis-palm-9-eoyl-[acyl-carrier protein]  (cytosol)
   Genes: contig_201_pilon_pilon_737302_738534

43. 3-oxoacyl-[acyl-carrier-protein] reductase (n-C16:1), EC 1.1.1.100
   H+ + NADPH + 3-oxo-cis-palm-9-eoyl-[acyl-carrier protein] ⇌ NADP + (R)-3-hydroxy-cis-palm-9-eoyl-[acyl-carrier protein]  (cytosol)
   Genes: contig_201_pilon_pilon_736558_737271

44. enoyl-[acyl-carrier-protein] reductase (NADH) (n-C16:1), EC 1.3.1.9
   H+ + NADH + trans-3-cis-9-palmitoleoyl-[acyl-carrier protein] ⇌ NAD + Hexadecenoyl-ACP  (cytosol)
   Genes: contig_201_pilon_pilon_734694_735593

45. 3-oxoacyl-[acyl-carrier-protein] synthase (n-C18:1), EC 2.3.1.179, 2.3.1.41
   H+ + Malonyl-acyl-carrierprotein- + Hexadecenoyl-ACP → CO2 + ACP + 3-oxo-cis-vacc-11-enoyl-[acyl-carrier protein]  (cytosol)
   Genes: contig_201_pilon_pilon_737302_738534

46. 3-oxoacyl-[acyl-carrier-protein] reductase (n-C18:1), EC 1.1.1.100
   H+ + NADPH + 3-oxo-cis-vacc-11-enoyl-[acyl-carrier protein] ⇌ NADP + (R)-3-hydroxy-cis-vacc-11-enoyl-[acyl-carrier protein]  (cytosol)
   Genes: contig_201_pilon_pilon_736558_737271

47. enoyl-[acyl-carrier-protein] reductase (NADH) (n-C18:1), EC 1.3.1.9
   H+ + NADH + trans-3-cis-11-vacceoyl-[acyl-carrier protein] ⇌ NAD + Octadecenoyl-ACP  (cytosol)
   Genes: contig_201_pilon_pilon_734694_735593

48. fatty-acyl-ACP hydrolase, EC 3.1.2.14
   H2O + Octadecanoyl-ACP → H+ + ACP + ocdca  (cytosol)

49. b-ketoacyl synthetase (Iso-C14:0), EC 2.3.1.179, 2.3.1.41
   12 H+ + 8 NADPH + 4 Malonyl-acyl-carrierprotein- + Iso-C6:0 ACP → 4 H2O + 4 CO2 + 8 NADP + 4 ACP + Iso-C14:0 ACP  (cytosol)
   Genes: contig_201_pilon_pilon_737302_738534

50. b-ketoacyl synthetase (Iso-C15:0), EC 2.3.1.179, 2.3.1.41
   12 H+ + 8 NADPH + 4 Malonyl-acyl-carrierprotein- + Iso-C7:0 ACP → 4 H2O + 4 CO2 + 8 NADP + 4 ACP + iso-C15:0 ACP  (cytosol)
   Genes: contig_201_pilon_pilon_737302_738534

51. b-ketoacyl synthetase (C15:0), EC 2.3.1.179, 2.3.1.41
   15 H+ + 10 NADPH + 5 Malonyl-acyl-carrierprotein- + Fatty Acid (n-C5:0 ACP) → 5 H2O + 5 CO2 + 10 NADP + 5 ACP + pentadecanoyl-ACP (n-C15:0ACP)  (cytosol)
   Genes: contig_201_pilon_pilon_737302_738534

52. b-ketoacyl synthetase (Iso-C16:0), EC 2.3.1.179, 2.3.1.41
   15 H+ + 10 NADPH + 5 Malonyl-acyl-carrierprotein- + Iso-C6:0 ACP → 5 H2O + 5 CO2 + 10 NADP + 5 ACP + Iso-C16:0 ACP  (cytosol)
   Genes: contig_201_pilon_pilon_737302_738534

53. b-ketoacyl synthetase (C17:0), EC 2.3.1.179, 2.3.1.41
   18 H+ + 12 NADPH + 6 Malonyl-acyl-carrierprotein- + Fatty Acid (n-C5:0 ACP) → 6 H2O + 6 CO2 + 12 NADP + 6 ACP + heptadecanoyl-ACP (n-C17:0ACP)  (cytosol)
   Genes: contig_201_pilon_pilon_737302_738534

54. MALONYL-ACPDECARBOX-RXN, EC 2.3.1.179, 2.3.1.41
   H+ + Malonyl-acyl-carrierprotein- → CO2 + Acetyl-ACP  (cytosol)
   Genes: contig_201_pilon_pilon_737302_738534

55. Acyl-[acyl-carrier-protein]:malonyl-[acyl-carrier-protein] C-acyltransferase (decarboxylating), EC 2.3.1.179, 2.3.1.41
   H+ + Malonyl-acyl-carrierprotein- + Acetyl-ACP → CO2 + Acetoacetyl-ACP + ACP  (cytosol)
   Genes: contig_201_pilon_pilon_773542_772019 or contig_201_pilon_pilon_737302_738534 or contig_201_pilon_pilon_733702_734673

Subsystem: palmitoleate biosynthesis I (from (5Z)-dodec-5-enoate)